# Ribosome - Haemophilus influenzae PittGG (nontypeable)
KEGG pathway hiq03010
Organism: Haemophilus influenzae PittGG (nontypeable) (Prokaryotes > Bacteria > other Gammaproteobacteria > Haemophilus)
Genes are placed on KEGG's reference pathway by orthology. The organism may not use every step.
Only part of this genome's gene assignments is listed here.
Class: Genetic Information Processing > Translation

## Genes
* rplA (CGSHiGG_05830): large subunit ribosomal protein L1 [K02863]
* rplJ (CGSHiGG_06460): large subunit ribosomal protein L10 [K02864]
* rplK (CGSHiGG_05835): large subunit ribosomal protein L11 [K02867]
* rplM (CGSHiGG_01100): large subunit ribosomal protein L13 [K02871]
* rplN (CGSHiGG_07440): large subunit ribosomal protein L14 [K02874]
* rplO (CGSHiGG_07485): large subunit ribosomal protein L15 [K02876]
* rplP (CGSHiGG_07420): large subunit ribosomal protein L16 [K02878]
* rplR (CGSHiGG_07470): large subunit ribosomal protein L18 [K02881]
* rplB (CGSHiGG_07400): large subunit ribosomal protein L2 [K02886]
* rplT (CGSHiGG_01295): large subunit ribosomal protein L20 [K02887]
* rplV (CGSHiGG_07410): large subunit ribosomal protein L22 [K02890]
* rplW (CGSHiGG_07395): large subunit ribosomal protein L23 [K02892]
* rplX (CGSHiGG_07445): large subunit ribosomal protein L24 [K02895]
* rpmB (CGSHiGG_08325): large subunit ribosomal protein L28 [K02902]
* rplC (CGSHiGG_07385): large subunit ribosomal protein L3 [K02906]
* rpmD (CGSHiGG_07480): large subunit ribosomal protein L30 [K02907]
* rpmG (CGSHiGG_08320): large subunit ribosomal protein L33 [K02913]
* rpmH (CGSHiGG_08590): large subunit ribosomal protein L34 [K02914]
* rplD (CGSHiGG_07390): large subunit ribosomal protein L4 [K02926]
* rplE (CGSHiGG_07450): large subunit ribosomal protein L5 [K02931]
* rplF (CGSHiGG_07465): large subunit ribosomal protein L6 [K02933]
* rplL (CGSHiGG_06465): large subunit ribosomal protein L7/L12 [K02935]
* rplI (CGSHiGG_05980): large subunit ribosomal protein L9 [K02939]
* rpsA (CGSHiGG_01905): small subunit ribosomal protein S1 [K02945]
* CGSHiGG_07380: acetyl-CoA:acetoacetyl-CoA transferase subunit alpha [K02946]
* rpsL (CGSHiGG_06390): small subunit ribosomal protein S12 [K02950]
* rpsN (CGSHiGG_07455): small subunit ribosomal protein S14 [K02954]
* rpsR (CGSHiGG_05985): small subunit ribosomal protein S18 [K02963]
* rpsS (CGSHiGG_07405): small subunit ribosomal protein S19 [K02965]
* rpsU (CGSHiGG_05905): small subunit ribosomal protein S21 [K02970]
* rpsC (CGSHiGG_07415): small subunit ribosomal protein S3 [K02982]
* rpsD (CGSHiGG_07505): small subunit ribosomal protein S4 [K02986]
* rpsE (CGSHiGG_07475): small subunit ribosomal protein S5 [K02988]
* rpsF (CGSHiGG_05995): small subunit ribosomal protein S6 [K02990]
* CGSHiGG_06395: 30S ribosomal protein S7 [K02992]
* rpsH (CGSHiGG_07460): small subunit ribosomal protein S8 [K02994]
* rpsI (CGSHiGG_01095): small subunit ribosomal protein S9 [K02996]
